Path2Models BMID000000141721: Thiamine metabolism
Organism: Thermoanaerobacter sp. (strain X513)
14 reactions and 18 genes.
The model assigns no subsystems; reactions are grouped by the KEGG pathway of their KEGG reaction, so a group may be only a fragment of its pathway. Arrows are two-way because the pipeline did not curate directions.

1. ATP:thiamine-diphosphate phosphotransferase, EC 2.7.4.15, 2.7.6.2
   Thiamin triphosphate + ADP <=> ATP + Thiamine diphosphate  (intracellular)
   Genes: Thet_1154
   KEGG R00616

2. ATP:thiamine diphosphotransferase, EC 2.7.6.2
   H(+) + AMP + Thiamine diphosphate <=> ATP + Thiamine  (intracellular)
   Genes: Thet_1154
   KEGG R00619

3. Thiamin-triphosphate phosphohydrolase, EC 3.6.1.28
   Thiamin triphosphate + H2O <=> H(+) + Thiamine diphosphate + phosphate  (intracellular)
   Genes: Thet_1154
   KEGG R00618

4. ATP:thiamin-phosphate phosphotransferase, EC 2.7.4.16
   ATP + thiamine(1+) monophosphate(2-) <=> ADP + Thiamine diphosphate  (intracellular)
   Genes: MetaCyc_GHR1_1157_MONOMER
   KEGG R00617

5. L-cysteine:[ThiI] sulfurtransferase, EC 2.8.1.7
   L-cysteine zwitterion + [Enzyme]-cysteine <=> L-alanine zwitterion + [Enzyme]-S-sulfanylcysteine  (intracellular)
   Genes: Thet_0332 or Thet_0912 or Thet_1746 or Thet_2146 or Thet_2377
   KEGG R07460

6. R07461
   [Enzyme]-S-sulfanylcysteine + C15813 <=> C15814  (intracellular)
   Genes: Thet_0913
   KEGG R07461

7. ATP:4-methyl-5-(2-hydroxyethyl)-thiazole 2-phosphotransferase, EC 2.7.1.50
   H(+) + ADP + 4-methyl-5-(2-phosphonatooxyethyl)thiazole(2-) <=> ATP + 5-(2-hydroxyethyl)-4-methylthiazole  (intracellular)
   Genes: Thet_0624 or MetaCyc_GHR1_651_MONOMER
   KEGG R04448

8. ATP:4-amino-2-methyl-5-phosphomethylpyrimidine phosphotransferase, EC 2.7.4.7
   2-Methyl-4-amino-5-hydroxymethylpyrimidine diphosphate + ADP <=> ATP + 4-amino-2-methyl-5-phosphonatomethylpyrimidine(2-)  (intracellular)
   Genes: Thet_0622 or MetaCyc_GHR1_649_MONOMER
   KEGG R04509

9. ATP:4-amino-5-hydroxymethyl-2-methylpyrimidine 5-phosphotransferase, EC 2.7.1.49
   H(+) + ADP + 4-amino-2-methyl-5-phosphonatomethylpyrimidine(2-) <=> ATP + 4-amino-5-hydroxymethyl-2-methylpyrimidine  (intracellular)
   Genes: Thet_0622 or MetaCyc_GHR1_649_MONOMER
   KEGG R03471

10. R03472
   4-amino-5-hydroxymethyl-2-methylpyrimidine <=> 5-amino-1-(5-phosphonato-D-ribosyl)imidazol-3-ium  (intracellular)
   Genes: Thet_1941
   KEGG R03472

11. 2-methyl-4-amino-5-hydroxymethylpyrimidine-diphosphate:4-methyl-5-(2-phosphoethyl)-thiazole 2-methyl-4-aminopyridine-5-methenyltransferase, EC 2.5.1.3
   H(+) + 2-Methyl-4-amino-5-hydroxymethylpyrimidine diphosphate + 4-methyl-5-(2-phosphonatooxyethyl)thiazole(2-) <=> diphosphate(3-) + thiamine(1+) monophosphate(2-)  (intracellular)
   Genes: Thet_0623 or MetaCyc_GHR1_650_MONOMER
   KEGG R03223

12. ATP:[ThiS] adenylyltransferase, EC 2.7.7.73
   diphosphate(3-) + C15813 <=> C15810 + ATP  (intracellular)
   Genes: Thet_1753
   KEGG R07459

13. 1-Deoxy-D-xylulose-5-phosphate pyruvate-lyase (carboxylating), EC 2.2.1.7
   H(+) + pyruvate + D-glyceraldehyde 3-phosphate <=> CO(2) + 1-deoxy-D-xylulose 5-phosphate(2-)  (intracellular)
   Genes: Thet_1363 or MetaCyc_GHR1_1406_MONOMER
   KEGG R05636

14. 2-(2-carboxy-4-methylthiazol-5-yl)ethyl phosphate isomerase, EC 5.3.99.10
   2-(2-carboxy-4-methylthiazol-5-yl)ethyl phosphate <=> (R,Z)- 2-(2-carboxy-4-methylthiazol-5(2H)-ylidene)ethyl phosphate  (intracellular)
   Genes: MetaCyc_GHR1_650_MONOMER
   KEGG R09977